# De Novo Triacylglycerol Biosynthesis TG(8:0/22:0/21:0) (SMP0026682, PW027557)

Organism: Homo sapiens
Category: Metabolic

## Reactions
1. NADH + Dihydroxyacetone phosphate + Hydrogen Ion => NAD + Glycerol 3-phosphate; enzyme: Glycerol-3-phosphate dehydrogenase [NAD(+)], cytoplasmic (GPD1)
2. Octanoyl-CoA + Glycerol 3-phosphate => Coenzyme A + LPA(8:0/0:0); enzyme: Glycerol-3-phosphate acyltransferase 1, mitochondrial (GPAM)
3. LPA(8:0/0:0) + Docosanoyl-CoA => Coenzyme A + PA(8:0/22:0); enzyme: 1-acyl-sn-glycerol-3-phosphate acyltransferase alpha (AGPAT1)
4. PA(8:0/22:0) + Water => DG(8:0/22:0/0:0) + Phosphate; enzyme: Phosphatidate phosphatase LPIN1 (LPIN1)
5. Heneicosanoyl-CoA + DG(8:0/22:0/0:0) => Coenzyme A + TG(8:0/22:0/21:0); enzyme: Diacylglycerol O-acyltransferase 1 (DGAT1)

## Linked pathways
Glycolysis via Dihydroxyacetone phosphate

## Proteins
Glycerol-3-phosphate acyltransferase 1, mitochondrial (GPAM, Q9HCL2); Glycerol-3-phosphate dehydrogenase [NAD(+)], cytoplasmic (GPD1, P21695); 1-acyl-sn-glycerol-3-phosphate acyltransferase alpha (AGPAT1, Q99943); Diacylglycerol O-acyltransferase 1 (DGAT1, O75907); Phosphatidate phosphatase LPIN1 (LPIN1, Q14693)

## Metabolites
Coenzyme A; DG(8:0/22:0/0:0); Dihydroxyacetone phosphate; Docosanoyl-CoA; Glycerol 3-phosphate; Heneicosanoyl-CoA; Hydrogen Ion; LPA(8:0/0:0); NAD; NADH; Octanoyl-CoA; PA(8:0/22:0); Phosphate; TG(8:0/22:0/21:0); Water

## Description
A triglyceride (TG, triacylglycerol, TAG, or triacylglyceride) is an ester derived from glycerol and three fatty acids. Triglycerides are the main constituents of body fat in humans and other animals, as well as vegetable fat. They are also present in the blood to enable the bidirectional transference of adipose fat and blood glucose from the liver, and are a major component of human skin oils. (Wikipedia) De novo biosynthesis of triglycerides is also known as the phosphatidic acid pathway, and it is mainly associated with the liver and adipose tissue. All membrane-localized enzymes are coloured dark green in the image. First, dihydroxyacetone phosphate (or glycerone phosphate) from glycolysis is used by the cytosolic enzyme glycerol-3-phosphate dehydrogenase [NAD(+)] to synthesize sn-glycerol 3-phosphate. Second, the mitochondrial outer membrane enzyme glycerol-3-phosphate acyltransferase esterifies an acyl-group to the sn-1 position of sn-glycerol 3-phosphate to form 1-acyl-sn-glycerol 3-phosphate (lysophosphatidic acid or LPA). The next three steps are localized to the endoplasmic reticulum membrane. The enzyme 1-acyl-sn-glycerol-3-phosphate acyltransferase converts LPA into phosphatidic acid (1,2-diacyl-sn-glycerol 3-phosphate) by esterifying an acyl-group to the sn-2 position of the glycerol backbone. Next, magnesium-dependent phosphatidate phosphatase catalyzes the conversion of phosphatidic acid into diacylglycerol. Last, the enzyme diacylglycerol O-acyltransferase synthesizes triacylglycerol from diacylglycerol and a fatty acyl-CoA.

## References
PMID 18238778, PMID 21873652, PMID 16214399, PMID 8944226, PMID 24549054, PMID 7772607, PMID 14702039, PMID 17974005